Nitrogen metabolism in Escherichia coli KTE65
Subsystem of AGORA2 Escherichia coli KTE65, a genome-scale metabolic model of Escherichia coli KTE65, version 2.01. It holds 4 reactions and 4 genes.

reaction | equation | compartment | EC | gene rule | PMID
HAMNOR: NADH:hydroxylamine oxidoreductase | H2O + NAD+ + Ammonium <=> 2 H+ + Hydroxylamine + NADH | cytosol | - | A1U3_RS20675 or WP_000458817.1 | -
NODOx: nitric oxide dioxygenase | NADH + 2 Nitric oxide + 2 O2 => H+ + NAD+ + 2 Nitrate | cytosol | 1.14.12.17 | 1182672.3.2659_88.peg | -
NODOy: nitric oxide dioxygenase | NADPH + 2 Nitric oxide + 2 O2 => H+ + NADP+ + 2 Nitrate | cytosol | 1.14.12.17 | 1182672.3.2659_88.peg | -
UGLYCH: Ureidoglycolate hydrolase | H2O + 2 H+ + (-)-Ureidoglycolate => CO2 + glyoxylate + 2 Ammonium | cytosol | 3.5.3.19 | A1U3_RS22590 | -